One subsystem of Gut microbiome atlas model msp_0388, a genome-scale metabolic model of Faecalibacterium prausnitzii 3 (metagenomic species pangenome msp_0388): 6 reactions.
The model file names no subsystems; reactions are grouped by the subsystem or pathway that their identifiers have in BiGG, VMH, KEGG or MetaCyc, so a group may be only a fragment of its pathway.

1. (R)-2-Methyl-3-oxopropanoyl-CoA CoA-carbonylmutase, EC 5.4.99.2
   L-methylmalonyl-CoA <=> Succinyl-CoA  (cytosol)

2. L-Leucine:2-oxoglutarate aminotransferase, EC 2.6.1.42, 2.6.1.6, 2.6.1.67
   2-Oxoglutarate + L-Leucine <=> L-Glutamate + 4MOP  (cytosol)

3. L-Valine:2-oxoglutarate aminotransferase, EC 2.6.1.42, 2.6.1.6
   2-Oxoglutarate + L-Valine <=> L-Glutamate + 3-Methyl-2-oxobutanoate  (cytosol)

4. L-Isoleucine:2-oxoglutarate aminotransferase, EC 2.6.1.42
   2-Oxoglutarate + L-Isoleucine <=> L-Glutamate + 3MOP  (cytosol)

5. Propanoyl-CoA:carbon-dioxide ligase (ADP-forming), EC 6.4.1.3
   ATP + Propionyl-CoA + H2CO3 => ADP + Phosphate + H+ + D-methylmalonyl-CoA  (cytosol)

6. (R)-2-Methyl-3-oxopropanoyl-CoA 2-epimerase, EC 5.1.99.1
   L-methylmalonyl-CoA <=> D-methylmalonyl-CoA  (cytosol)

Subsystem: Valine, leucine and isoleucine degradation